Cardiolipin Biosynthesis CL(i-12:0/a-25:0/i-14:0/18:2(9Z,11Z)) (SMP0050881, PW051789)

Organism: Homo sapiens
Category: Disease

Steps:
1. NADH + Dihydroxyacetone phosphate + Hydrogen Ion => NAD + Glycerol 3-phosphate; catalysed by Glycerol-3-phosphate dehydrogenase [NAD(+)], cytoplasmic (GPD1)
2. Isododecanoyl-CoA + Glycerol 3-phosphate => Coenzyme A + LPA(i-12:0/0:0); catalysed by Glycerol-3-phosphate acyltransferase 1, mitochondrial (GPAM)
3. LPA(i-12:0/0:0) + Anteisopentacosanoyl-CoA => Coenzyme A + PA(i-12:0/a-25:0); catalysed by 1-acyl-sn-glycerol-3-phosphate acyltransferase epsilon (AGPAT5)
4. PA(i-12:0/a-25:0) + Cytidine triphosphate => CDP-DG(i-12:0/a-25:0) + Pyrophosphate; catalysed by Phosphatidate cytidylyltransferase 2 (CDS2); EC 2.7.7.41
5. CDP-DG(i-12:0/a-25:0) + Glycerol 3-phosphate => Cytidine monophosphate + PGP(i-12:0/a-25:0); catalysed by CDP-diacylglycerol--glycerol-3-phosphate 3-phosphatidyltransferase, mitochondrial (PGS1); EC 2.7.8.5
6. Water + PGP(i-12:0/a-25:0) => PG(i-12:0/a-25:0) + Phosphate; catalysed by Phosphatidylglycerophosphatase and protein-tyrosine phosphatase 1 (PTPMT1)
7. PG(i-12:0/a-25:0) + CDP-DG(i-14:0/18:2(9Z,11Z)) => CL(i-12:0/a-25:0/i-14:0/18:2(9Z,11Z)) + Cytidine monophosphate; catalysed by Cardiolipin synthase (CRLS1)

Linked pathways:
Glycolysis via Dihydroxyacetone phosphate

Proteins:
Phosphatidate cytidylyltransferase 2 (CDS2, O95674); Cardiolipin synthase (CRLS1, Q9UJA2); CDP-diacylglycerol--glycerol-3-phosphate 3-phosphatidyltransferase, mitochondrial (PGS1, Q32NB8); Glycerol-3-phosphate acyltransferase 1, mitochondrial (GPAM, Q9HCL2); Glycerol-3-phosphate dehydrogenase [NAD(+)], cytoplasmic (GPD1, P21695); Phosphatidylglycerophosphatase and protein-tyrosine phosphatase 1 (PTPMT1, Q8WUK0); 1-acyl-sn-glycerol-3-phosphate acyltransferase epsilon (AGPAT5, Q9NUQ2)

Metabolites:
Anteisopentacosanoyl-CoA; CDP-DG(i-12:0/a-25:0); CDP-DG(i-14:0/18:2(9Z,11Z)); CL(i-12:0/a-25:0/i-14:0/18:2(9Z,11Z)); Coenzyme A; Cytidine monophosphate; Cytidine triphosphate; Dihydroxyacetone phosphate; Glycerol 3-phosphate; Hydrogen Ion; Isododecanoyl-CoA; LPA(i-12:0/0:0); NAD; NADH; PA(i-12:0/a-25:0); PG(i-12:0/a-25:0); PGP(i-12:0/a-25:0); Phosphate; Pyrophosphate; Water

Description:
Cardiolipin (CL) is an important component of the inner mitochondrial membrane where it constitutes about 20% of the total lipid composition. It is essential for the optimal function of numerous enzymes that are involved in mitochondrial energy metabolism. (Wikipedia) Cardiolipin biosynthesis occurs mainly in the mitochondria, but there also exists an alternative synthesis route for CDP-diacylglycerol that takes place in the endoplasmic reticulum. This second route may supplement this pathway. All membrane-localized enzymes are coloured dark green in the image. First, dihydroxyacetone phosphate (or glycerone phosphate) from glycolysis is used by the cytosolic enzyme glycerol-3-phosphate dehydrogenase [NAD(+)] to synthesize sn-glycerol 3-phosphate. Second, the mitochondrial outer membrane enzyme glycerol-3-phosphate acyltransferase esterifies an acyl-group to the sn-1 position of sn-glycerol 3-phosphate to form 1-acyl-sn-glycerol 3-phosphate (lysophosphatidic acid or LPA). Third, the enzyme 1-acyl-sn-glycerol-3-phosphate acyltransferase converts LPA into phosphatidic acid (PA or 1,2-diacyl-sn-glycerol 3-phosphate) by esterifying an acyl-group to the sn-2 position of the glycerol backbone. PA is then transferred to the inner mitochondrial membrane to continue cardiolipin synthesis. Fourth, magnesium-dependent phosphatidate cytidylyltransferase catalyzes the conversion of PA into CDP-diacylglycerol. Fifth, CDP-diacylglycerol--glycerol-3-phosphate 3-phosphatidyltransferase synthesizes phosphatidylglycerophosphate (PGP). Sixth, phosphatidylglycerophosphatase and protein-tyrosine phosphatase dephosphorylates PGP to form phosphatidylglycerol (PG). Last, cardiolipin synthase catalyzes the synthesis of cardiolipin by transferring a phosphatidyl group from a second CDP-diacylglycerol to PG. It requires a divalent metal cation cofactor. Newly synthesized cardiolipins undergo remodeling, a process carried out by the enzyme tafazzin. A mutated tafazzin gene disrupts this post-synthetic remodeling and causes Barth syndrome (BTHS), an X-linked human disease (PMID: 16973164). BTHS patients seem to lack acyl specificity and consequently, many potential cardiolipin species can exist (PMID: 16226238).

References:
PMID 16678169, PMID 21173190, PMID 22409430, PMID 18238778, PMID 16460752, PMID 24549054, PMID 7772607, PMID 14702039, PMID 17974005